A KEGG organism pathway
Organism: Halomonas sp. TD01 (Prokaryotes > Bacteria > other Gammaproteobacteria > Halomonas)
The steps and any description are KEGG's general ones. This genome's genes are matched to them by orthology.

Reaction sequence 1:
1) Oxaloacetate + Propanoyl-CoA <=> 2-Methylcitrate. 2-Methylcitrate + CoA <=> Propanoyl-CoA + Oxaloacetate + H2O (R00931, EC 2.3.3.5). Catalysed by 2-methylcitrate synthase: HPTD01_3742.
2) 2-Methylcitrate => 2-Methyl-trans-aconitate. 2-Methylcitrate <=> 2-Methyl-trans-aconitate + H2O (R11263, EC 4.2.1.117). Catalysed by 2-methylcitrate dehydratase (2-methyl-trans-aconitate forming): HPTD01_3741.
3) 2-Methyl-trans-aconitate <=> (Z)-But-2-ene-1,2,3-tricarboxylate (R11264, EC 5.3.3.-). Catalysed by 2-methylaconitate isomerase: HPTD01_3740.
4) (Z)-But-2-ene-1,2,3-tricarboxylate <=> (2S,3R)-3-Hydroxybutane-1,2,3-tricarboxylate. (2S,3R)-3-Hydroxybutane-1,2,3-tricarboxylate <=> (Z)-But-2-ene-1,2,3-tricarboxylate + H2O (R04425, EC 4.2.1.99). Catalysed by aconitate hydratase 2 / 2-methylisocitrate dehydratase: HPTD01_3302; aconitate hydratase A / 2-methylisocitrate dehydratase: HPTD01_1756.
5) (2S,3R)-3-Hydroxybutane-1,2,3-tricarboxylate <=> Succinate. (2S,3R)-3-Hydroxybutane-1,2,3-tricarboxylate <=> Pyruvate + Succinate (R00409, EC 4.1.3.30). Catalysed by isocitrate/methylisocitrate lyase: HPTD01_48; methylisocitrate lyase: HPTD01_3743.
6) Succinate => Fumarate. Quinone + Succinate <=> Hydroquinone + Fumarate (R02164, EC 1.3.5.1). Catalysed by succinate dehydrogenase flavoprotein subunit: HPTD01_91; succinate dehydrogenase iron-sulfur subunit: HPTD01_90; succinate dehydrogenase cytochrome b subunit: HPTD01_93; succinate dehydrogenase membrane anchor subunit: HPTD01_92; succinate dehydrogenase flavoprotein subunit: HPTD01_2878; succinate dehydrogenase iron-sulfur subunit: HPTD01_2879; succinate dehydrogenase subunit C: HPTD01_2880; succinate dehydrogenase subunit D: HPTD01_2881.
7) Fumarate => (S)-Malate. (S)-Malate <=> Fumarate + H2O (R01082, EC 4.2.1.2). Catalysed by fumarate hydratase, class I: HPTD01_3089; fumarate hydratase, class II: HPTD01_3330.
8) (S)-Malate => Oxaloacetate. (S)-Malate + NAD+ <=> Oxaloacetate + NADH + H+ (R00342, EC 1.1.1.37). Catalysed by malate dehydrogenase: HPTD01_2415.

Reaction sequence 2 (genes listed for only part of it):
1) S,S-Dimethyl-beta-propiothetin => Dimethyl sulfide + 3-Hydroxypropanoate. Reaction R13452. No gene is listed for this step.
2) 3-Hydroxypropanoate <=> 3-Oxopropanoate (R13457). Catalysed by 3-hydroxypropionate dehydrogenase: HPTD01_2160.
3) 3-Oxopropanoate => Acetyl-CoA. 3-Oxopropanoate + CoA + NAD+ <=> Acetyl-CoA + CO2 + NADH + H+ (R00705, EC 1.2.1.18, 1.2.1.27). Catalysed by malonate-semialdehyde dehydrogenase (acetylating) / methylmalonate-semialdehyde dehydrogenase: HPTD01_1555, HPTD01_1604, HPTD01_2159, HPTD01_2219. Alternatively: 3-Oxopropanoate + CoA + NADP+ <=> Acetyl-CoA + CO2 + NADPH + H+ (R00706, EC 1.2.1.18). Catalysed by malonate-semialdehyde dehydrogenase (acetylating) / methylmalonate-semialdehyde dehydrogenase: HPTD01_1555, HPTD01_1604, HPTD01_2159, HPTD01_2219.

Further reactions:
Propenoyl-CoA <=> 3-Hydroxypropionyl-CoA. 3-Hydroxypropionyl-CoA <=> Propenoyl-CoA + H2O (R03045, EC 4.2.1.17). Catalysed by enoyl-CoA hydratase: HPTD01_1437; 3-hydroxyacyl-CoA dehydrogenase / enoyl-CoA hydratase / 3-hydroxybutyryl-CoA epimerase / enoyl-CoA isomerase: HPTD01_3666.
Propanoyl-CoA <=> Propionyladenylate. Propionyladenylate + CoA <=> AMP + Propanoyl-CoA (R00926, EC 6.2.1.1, 6.2.1.17). Catalysed by acetyl-CoA synthetase: HPTD01_1915, HPTD01_3691; propionyl-CoA synthetase: HPTD01_3209.
Propionyladenylate <=> Propanoate. ATP + Propanoate <=> Diphosphate + Propionyladenylate (R01354, EC 6.2.1.1, 6.2.1.17). Catalysed by acetyl-CoA synthetase: HPTD01_1915, HPTD01_3691; propionyl-CoA synthetase: HPTD01_3209.
Propanoyl phosphate <=> Propanoyl-CoA. Propanoyl-CoA + Orthophosphate <=> Propanoyl phosphate + CoA (R00921, EC 2.3.1.8). Catalysed by phosphate acetyltransferase: HPTD01_2910; phosphate acetyltransferase: HPTD01_214.
Thiamin diphosphate + 2-Oxobutanoate => 2-(alpha-Hydroxypropyl)thiamine diphosphate. 2-Oxobutanoate + Thiamin diphosphate <=> 2-(alpha-Hydroxypropyl)thiamine diphosphate + CO2 (R10996, EC 1.2.4.4). Catalysed by 2-oxoisovalerate dehydrogenase E1 component subunit alpha: HPTD01_3235; 2-oxoisovalerate dehydrogenase E1 component subunit beta: HPTD01_3234.
2-(alpha-Hydroxypropyl)thiamine diphosphate + Enzyme N6-(lipoyl)lysine <=> Enzyme N6-(S-propyldihydrolipoyl)lysine + Thiamin diphosphate (R10997, EC 1.2.4.4). Catalysed by 2-oxoisovalerate dehydrogenase E1 component subunit alpha: HPTD01_3235; 2-oxoisovalerate dehydrogenase E1 component subunit beta: HPTD01_3234.
Enzyme N6-(S-propyldihydrolipoyl)lysine => Enzyme N6-(dihydrolipoyl)lysine + Propanoyl-CoA. Propanoyl-CoA + Enzyme N6-(dihydrolipoyl)lysine <=> CoA + Enzyme N6-(S-propyldihydrolipoyl)lysine (R10998, EC 2.3.1.168). Catalysed by 2-oxoisovalerate dehydrogenase E2 component (dihydrolipoyl transacylase): HPTD01_3233.
Enzyme N6-(dihydrolipoyl)lysine => Enzyme N6-(lipoyl)lysine. Enzyme N6-(dihydrolipoyl)lysine + NAD+ <=> Enzyme N6-(lipoyl)lysine + NADH + H+ (R07618, EC 1.8.1.4). Catalysed by dihydrolipoyl dehydrogenase: HPTD01_87.
Propanoate <=> Propanoyl phosphate. ATP + Propanoate <=> ADP + Propanoyl phosphate (R01353, EC 2.7.2.1). Catalysed by acetate kinase: HPTD01_213, HPTD01_2911.
3-Oxopropanoate <=> beta-Alanine. L-Alanine + 3-Oxopropanoate <=> Pyruvate + beta-Alanine (R00907, EC 2.6.1.18). Catalysed by beta-alanine--pyruvate transaminase: HPTD01_1603.
beta-Alanine <=> 3-Oxopropanoate. beta-Alanine + 2-Oxoglutarate <=> 3-Oxopropanoate + L-Glutamate (R00908, EC 2.6.1.19). Catalysed by 4-aminobutyrate aminotransferase / (S)-3-amino-2-methylpropionate transaminase / 5-aminovalerate transaminase: HPTD01_1598, HPTD01_443.
Acetyl-CoA => Malonyl-CoA. ATP + Acetyl-CoA + HCO3- <=> ADP + Orthophosphate + Malonyl-CoA (R00742, EC 6.4.1.2). Catalysed by acetyl-CoA carboxylase, biotin carboxylase subunit: HPTD01_2933; acetyl-CoA carboxylase carboxyl transferase subunit alpha: HPTD01_619; acetyl-CoA carboxylase carboxyl transferase subunit beta: HPTD01_3352; acetyl-CoA carboxylase biotin carboxyl carrier protein: HPTD01_2934.
(S)-Methylmalonate semialdehyde => Propanoyl-CoA. (S)-Methylmalonate semialdehyde + CoA + NAD+ <=> Propanoyl-CoA + CO2 + NADH + H+ (R00935, EC 1.2.1.27). Catalysed by malonate-semialdehyde dehydrogenase (acetylating) / methylmalonate-semialdehyde dehydrogenase: HPTD01_1555, HPTD01_1604, HPTD01_2159, HPTD01_2219.
Succinate <=> Succinyl-CoA. ATP + Succinate + CoA <=> ADP + Orthophosphate + Succinyl-CoA (R00405, EC 6.2.1.5). Catalysed by succinyl-CoA synthetase alpha subunit: HPTD01_85; succinyl-CoA synthetase beta subunit: HPTD01_86.
Glycerone phosphate => Methylglyoxal. Glycerone phosphate <=> Methylglyoxal + Orthophosphate (R01016, EC 4.2.3.3). Catalysed by methylglyoxal synthase: HPTD01_3582.

This pathway is Propanoate metabolism - Halomonas sp. TD01.
KEGG pathway hbp00640
Class: Metabolism > Carbohydrate metabolism

Modules complete in this genome:
Methylcitrate cycle (M00982)
